One subsystem of SRR22360815_bin.4 (ParkinsonLab/Chicken_microbiome), a genome-scale metabolic model of an organism or community that the file does not name: 8 reactions and 3 genes.

reaction | equation | compartment | EC | gene rule | PMID
UDPglucose 4-epimerase | UDP-glucose <=> UDP-galactose | cytosol | 5.1.3.2 | k141_3147_3945_2956 | -
UDP-N-acetyl-D-glucosamine 4-epimerase | UDP-N-acetylglucosamine <=> UDP-N-acetyl-D-galactosamine | cytosol | 5.1.3.7 | k141_3147_3945_2950 | -
alpha-D-Glucose 1-phosphate 1,6-phosphomutase | Glucose-1-phosphate <=> D-glucose-6-phosphate | cytosol | 5.4.2.2, 2.7.5.1 | k141_33774_2379_3938 | -
D-Ribose 1,5-phosphomutase | Ribose 1-phosphate <=> ribose-5-phosphate | cytosol | 5.4.2.2, 2.7.5.1 | k141_33774_2379_3938 | -
dTDPglucose 4-epimerase | dTDPglucose <=> dTDP-galactose | cytosol | 5.1.3.2 | k141_3147_3945_2956 | -
alpha-D-Hexose 1-phosphate 1,6-phosphomutase | alpha-D-Hexose 1-phosphate <=> alpha-D-Hexose 6-phosphate | cytosol | 5.4.2.2, 2.7.5.1 | k141_33774_2379_3938 | -
alpha-D-glucose 1,6-phosphomutase | Glucose-1-phosphate <=> beta-D-Glucose 6-phosphate | cytosol | 5.4.2.2, 2.7.5.1 | k141_33774_2379_3938 | -
D-Ribose 1,5-phosphomutase | Ribose 1-phosphate <=> alpha-D-Ribose 5-phosphate | cytosol | 5.4.2.2, 2.7.5.1 | k141_33774_2379_3938 | -

Genes: k141_3147_3945_2956, k141_3147_3945_2950, k141_33774_2379_3938

Subsystem: D-galactose degradation I (Leloir pathway)